A KEGG organism pathway
Organism: Thermosynechococcus sp. CL-1 (Prokaryotes > Bacteria > Cyanobacteriota > Thermosynechococcus)
Derived from the reference map by orthology, which does not show that the pathway is active here.
Only part of this genome's gene assignments is listed here.

## Reactions
1-Hydroxymethylnaphthalene => 1-Naphthaldehyde. 1-Hydroxymethylnaphthalene + NAD+ <=> 1-Naphthaldehyde + NADH + H+ (R06917, EC 1.1.1.1). Catalysed by acetaldehyde dehydrogenase / alcohol dehydrogenase: adhE (FFX45_11240).
(2-Naphthyl)methanol => 2-Naphthaldehyde. (2-Naphthyl)methanol + NAD+ <=> 2-Naphthaldehyde + NADH + H+ (R06927, EC 1.1.1.1). Catalysed by acetaldehyde dehydrogenase / alcohol dehydrogenase: adhE.

Name of this pathway: Naphthalene degradation - Thermosynechococcus sp. CL-1
KEGG pathway thec00626
Class: Metabolism > Xenobiotics biodegradation and metabolism
